Lactobacillus johnsonii N6.2 (Tjmoutinho/Lactobacillus): Tryptophan metabolism
Organism: Lactobacillus johnsonii N6.2
3 reactions and 1 gene.
The model file names no subsystems; reactions are grouped by the subsystem or pathway that their identifiers have in BiGG, VMH, KEGG or MetaCyc, so a group may be only a fragment of its pathway.

- CO2 + 5-Hydroxykynurenamine <=> H+ + 5-Hydroxykynurenine in the cytosol. 5-Hydroxykynurenamine decarboxy-lyase (EC 4.1.1.28), encoded by 1408186_._3_._peg_._870.
- L-Tryptophan + H+ => CO2 + Tryptamine in the cytosol. L-Tryptophan decarboxy-lyase (EC 4.1.1.105, 4.1.1.28), encoded by 1408186_._3_._peg_._870.
- H+ + 5-Hydroxy-L-tryptophan <=> CO2 + Serotonin in the cytosol. 5-Hydroxy-L-tryptophan decarboxy-lyase (EC 4.1.1.28), encoded by 1408186_._3_._peg_._870.